One subsystem of AGORA2 Staphylococcus aureus M0844, a genome-scale metabolic model of Staphylococcus aureus M0844, version 2.01: 6 reactions and 6 genes.

1. D-Fructose 1-Phosphate D-Glyceraldehyde-3-Phosphate-Lyase, EC 4.1.2.13
   D-Fructose 1-phosphate ⇌ Dihydroxyacetone phosphate + D-Glyceraldehyde  (cytosol)
   Genes: U3M_RS04415

2. Hexokinase (D-Mannose:ATP), EC 2.7.1.1, 2.7.1.7
   ATP + D-Mannose → ADP + H+ + D-Mannose 6-phosphate  (cytosol)

3. Mannose-6-Phosphate Isomerase, EC 5.3.1.8
   D-Mannose 6-phosphate ⇌ D-Fructose 6-phosphate  (cytosol)
   Genes: U3M_RS06945 or U3M_RS04505

4. mannitol-1-phosphate 5-dehydrogenase, EC 1.1.1.17
   D-Mannitol 1-phosphate + NAD+ ⇌ D-Fructose 6-phosphate + H+ + NADH  (cytosol)
   Genes: U3M_RS04560

5. Phosphomannomutase, EC 5.4.2.8
   D-Mannose 1-phosphate ⇌ D-Mannose 6-phosphate  (cytosol)
   Genes: U3M_RS06200

6. Hexokinase (D-Fructose:ATP), EC 2.7.1.1, 2.7.1.4
   ATP + D-Fructose → ADP + D-Fructose 6-phosphate + H+  (cytosol)
   Genes: U3M_RS17400

Subsystem: Fructose and mannose metabolism